One subsystem of AGORA2 Staphylococcus epidermidis M23864W2grey, a genome-scale metabolic model of Staphylococcus epidermidis M23864W2grey, version 2.01: 14 reactions and 19 genes.

- 2 Acetyl-CoA <=> Acetoacetyl-CoA + CoA in the cytosol. Acetyl Coenzyme A C-Acetyltransferase (EC 2.3.1.9), encoded by HMPREF0794_RS04715 or HMPREF0794_RS04715.
- 2-aminomuconate(2-) + H2O + H+ + NADPH => 2-oxoadipate(2-) + NADP+ + Ammonium in the cytosol. 2-Aminomuconate Reductase (EC 1.5.1.-), encoded by WP_002438089.1.
- chorismate + L-glutamine => anthranilate + L-glutamate + H+ + Pyruvate in the cytosol. anthranilate synthase (EC 4.1.3.27), encoded by 525375.3.267_2.peg or 525375.3.268_1.peg.
- anthranilate + 5-Phospho-alpha-D-ribose 1-diphosphate => Diphosphate + N-(5-Phospho-D-ribosyl)anthranilate in the cytosol. anthranilate phosphoribosyltransferase (EC 2.4.2.18), encoded by 525375.3.266_5.peg.
- N-(5-Phospho-D-ribosyl)anthranilate <=> 1-(2-Carboxyphenylamino)-1-deoxy-D-ribulose 5-phosphate in the cytosol. phosphoribosylanthranilate isomerase (EC 5.3.1.24), encoded by 525375.3.264_6.peg.
- 1-(2-Carboxyphenylamino)-1-deoxy-D-ribulose 5-phosphate + H+ => C-(3-Indolyl)-glycerol 3-phosphate + CO2 + H2O in the cytosol. indole-3-glycerol-phosphate synthase (EC 4.1.1.48), encoded by 525375.3.265_9.peg.
- C-(3-Indolyl)-glycerol 3-phosphate + L-serine => Glyceraldehyde 3-phosphate + H2O + L-tryptophan in the cytosol. tryptophan synthase (indoleglycerol phosphate) (EC 4.2.1.20), encoded by 525375.3.262_10.peg or 525375.3.263_11.peg.
- C-(3-Indolyl)-glycerol 3-phosphate <=> Glyceraldehyde 3-phosphate + Indole in the cytosol. (1S,2R)-1-C-(indol-3-yl)glycerol 3-phosphate (EC 4.2.1.20), encoded by (HMPREF0794_RS09165 and HMPREF0794_RS09160) or HMPREF0794_RS10505.
- Indole + L-serine => H2O + L-tryptophan in the cytosol. tryptophan synthase (indole) (EC 4.2.1.122, 4.2.1.20), encoded by (HMPREF0794_RS09165 and HMPREF0794_RS09160) or HMPREF0794_RS10505.
- chorismate + Ammonium => anthranilate + H2O + H+ + Pyruvate in the cytosol. anthranilate synthase 2 (EC 4.1.3.27), encoded by HMPREF0794_RS09135 and HMPREF0794_RS09140.
- 5-(beta-Formylethyl)-4,6-dihydroxypicolinate + H2O + NADP+ <=> 5-(beta-Carboxyethyl)-4,6-dihydroxypicolinate + 2 H+ + NADPH in the cytosol. 5-(2-Formylethyl)-4,6-dihydroxypicolinate: NADP+ Oxidoreductase, encoded by EQW00_RS07295 or HMPREF0794_RS09260.
- 5-(beta-Formylethyl)-4,6-dihydroxypicolinate + H2O + NAD+ <=> 5-(beta-Carboxyethyl)-4,6-dihydroxypicolinate + 2 H+ + NADH in the cytosol. 5-(2-Formylethyl)-4,6-dihydroxypicolinate: NAD+ Oxidoreductase, encoded by EQW00_RS07295 or HMPREF0794_RS09260.
- 2 3-hydroxyanthranilate + 4 O2 => Cinnavalininate + 2 Hydrogen peroxide + 4 H+ + 2 superoxide in the cytosol. Catalase (EC 1.11.1.6), encoded by EQW00_RS07585 or HMPREF0794_RS08995.
- cis,cis-2-amino-3-(3-oxoprop-1-enyl)but-2-enedioate + H+ => 2-aminomuconate 6-semialdehyde(1-) + CO2 in the cytosol. Picolinic Acid Decarboxylase (EC 4.1.1.45), encoded by WP_002469572.1.

Subsystem: Tryptophan metabolism